One subsystem of lane821s003041_shovill (franciscozorrilla/soil_auxo), a genome-scale metabolic model of an organism or community that the file does not name: 3 reactions.
The model file names no subsystems; reactions are grouped by the subsystem or pathway that their identifiers have in BiGG, VMH, KEGG or MetaCyc, so a group may be only a fragment of its pathway.

- H2O [cytosol] + 4 UDPglucose [cytosol] → Cellulose (n=4 repeating units) [periplasm] + 4 H+ [cytosol] + 4 UDP [cytosol]. Cellulose synthase  UDP forming, no gene assigned.
- Cellulose (n=4 repeating units) + H2O → 2 Cellobiose in the periplasm. Endo 1 4 D glucanase cellolose, no gene assigned.
- Cellobiose + H2O → 2 D-Glucose in the periplasm. Beta glucosidase  periplasmic, no gene assigned.

Subsystem: Cell Envelope Biosynthesis, Cellulose Metabolism